AGORA 1.03 Edwardsiella tarda ATCC 23685: Vitamin B6 metabolism
Organism: Edwardsiella tarda ATCC 23685
14 reactions and 10 genes.

- D-Erythrose 4-phosphate + Water + Nicotinamide adenine dinucleotide ⇌ 4-Phospho-D-erythronate + 2 proton + Nicotinamide adenine dinucleotide - reduced in the cytosol. Erythrose 4-phosphate dehydrogenase (EC 1.2.1.72), encoded by 500638.3.peg.2443 or 500638.3.peg.478.
- 4-Phospho-D-erythronate + Nicotinamide adenine dinucleotide ⇌ proton + Nicotinamide adenine dinucleotide - reduced + 2-Oxo-3-hydroxy-4-phosphobutanoate in the cytosol. Erythronate 4-phosphate (4per) dehydrogenase (EC 1.1.1.290), encoded by 500638.3.peg.1562 or 500638.3.peg.3237.
- L-glutamate(1-) + 2-Oxo-3-hydroxy-4-phosphobutanoate ⇌ 2-Oxoglutarate + O-Phospho-4-hydroxy-L-threonine in the cytosol. O-Phospho-4-hydroxy-L-threonine:2-oxoglutarate aminotransferase (EC 2.6.1.52), encoded by 500638.3.peg.1241.
- Water + O-Phospho-4-hydroxy-L-threonine → 4-Hydroxy-L-threonine + hydrogenphosphate in the cytosol. 4-Hydroxy-L-threonine synthase (EC 4.2.3, 4.2.3.1), encoded by 500638.3.peg.605.
- 1-deoxy-D-xylulose 5-phosphate + Nicotinamide adenine dinucleotide + O-Phospho-4-hydroxy-L-threonine → carbon dioxide + 2 Water + proton + Nicotinamide adenine dinucleotide - reduced + Pyridoxine 5-phosphate + hydrogenphosphate in the cytosol. Pyridoxine 5-phosphate synthase, encoded by 500638.3.peg.1888.
- O2 + Pyridoxine 5-phosphate → Hydrogen peroxide + Pyridoxal 5-phosphate in the cytosol. Pyridoxine 5-Phosphate Oxidase, encoded by 500638.3.peg.800.
- Nicotinamide adenine dinucleotide + Pyridoxine 5-phosphate → proton + Nicotinamide adenine dinucleotide - reduced + Pyridoxal 5-phosphate in the cytosol. pyridoxine 5-phosphate oxidase (anaerboic, encoded by 500638.3.peg.800.
- Nicotinamide adenine dinucleotide + O-Phospho-4-hydroxy-L-threonine ⇌ 2-Amino-3-oxo-4-phosphonooxybutyrate + proton + Nicotinamide adenine dinucleotide - reduced in the cytosol. NAD-dependent threonine 4-phosphate dehydrogenase, encoded by 500638.3.peg.1318.
- 2-Amino-3-oxo-4-phosphonooxybutyrate + proton → 3-Amino-2-oxopropyl phosphate + carbon dioxide in the cytosol. 4-hydroxythreonine-4-phosphate dehydrogenase, no gene assigned.
- 3-Amino-2-oxopropyl phosphate + 1-deoxy-D-xylulose 5-phosphate → 2 Water + proton + Pyridoxine 5-phosphate + hydrogenphosphate in the cytosol. pyridoxine 5-phosphate synthase, encoded by 500638.3.peg.1888.
- ATP + Pyridoxamine → ADP + proton + Pyridoxamine 5-phosphate in the cytosol. Pyridoxamine Kinase (EC 2.7.1.35), encoded by 500638.3.peg.797.
- Water + O2 + Pyridoxamine 5-phosphate → Hydrogen peroxide + Ammonium + Pyridoxal 5-phosphate in the cytosol. Pyridoxamine 5-Phosphate Oxidase, encoded by 500638.3.peg.800.
- ATP + Pyridoxal → ADP + proton + Pyridoxal 5-phosphate in the cytosol. Pyridoxal Kinase (EC 2.7.1.35), encoded by 500638.3.peg.797.
- ATP + Pyridoxine → ADP + proton + Pyridoxine 5-phosphate in the cytosol. Pyridoxine Kinase (EC 2.7.1.35), encoded by 500638.3.peg.797.

Genes: 500638.3.peg.605, 500638.3.peg.2443, 500638.3.peg.478, 500638.3.peg.1241, 500638.3.peg.800, 500638.3.peg.1888, 500638.3.peg.1562, 500638.3.peg.3237, 500638.3.peg.1318, 500638.3.peg.797